Pathway: Ubiquinone and other terpenoid-quinone biosynthesis - Tenericutes bacterium MO-XQ
KEGG pathway tbm00130
Organism: Tenericutes bacterium MO-XQ (Prokaryotes > Bacteria > Mycoplasmatota > unclassified Tenericutes)
Projected from a reference pathway through KEGG orthologs, so not all of it need apply to this organism.
Class: Metabolism > Metabolism of cofactors and vitamins

Reactions
* 2,3-Dimethyl-5-phytylquinol <=> gamma-Tocopherol (R07502, EC 5.5.1.24). Catalysed by tocopherol cyclase: BK010_09890.
* 2-Methyl-6-phytylquinol <=> delta-Tocopherol (R07503, EC 5.5.1.24). Catalysed by tocopherol cyclase: BK010_09890.
* 6-Geranylgeranyl-2,3-dimethylbenzene-1,4-diol => gamma-Tocotrienol. gamma-Tocotrienol <=> 6-Geranylgeranyl-2,3-dimethylbenzene-1,4-diol (R10624, EC 5.5.1.24). Catalysed by tocopherol cyclase: BK010_09890.
* 6-Geranylgeranyl-2-methylbenzene-1,4-diol => delta-Tocotrienol. delta-Tocotrienol <=> 6-Geranylgeranyl-2-methylbenzene-1,4-diol (R10623, EC 5.5.1.24). Catalysed by tocopherol cyclase: BK010_09890.
